One subsystem of iSM517 (mathomics/ecosystem), a genome-scale metabolic model of an organism or community that the file does not name: 9 reactions and 2 genes.
The model file names no subsystems; reactions are grouped by the subsystem or pathway that their identifiers have in BiGG, VMH, KEGG or MetaCyc, so a group may be only a fragment of its pathway.

1. cut_PPNCL, EC 6.3.2.5
   cut_L-Cysteine + cut_D-4'-Phosphopantothenate + cut_CTP => cut_Phosphate + cut_CDP + cut_H+ + cut_N-((R)-4-Phosphopantothenoyl)-L-cysteine  (cytosol)
   Genes: B471_RS0109325

2. cut_CPC6MT, EC 2.1.1.132
   2 cut_S-Adenosyl-L-methionine + cut_Cobalt-dihydro-precorrin 6 => 2 cut_S-Adenosyl-L-homocysteine + cut_CO2 + cut_Cobalt-precorrin 8 + cut_H+  (cytosol)
   Genes: B471_RS0105055

3. cut_CPC8MM, EC 5.4.99.60
   cut_Cobalt-precorrin 8 <=> cut_Cobyrinate  (cytosol)

4. cut_Cob(II)yrinate a,c-diamide synthase (glutamine-hydrolysing)
   cut_H2O + cut_Cobyrinate + 2 cut_L-Glutamine + 2 cut_ATP => 2 cut_ADP + cut_Diphosphate + cut_Cob(II)yrinate a,c diamide + 2 cut_L-Glutamate + cut_H+  (cytosol)

5. cut_CYRDAR
   cut_Nicotinamide adenine dinucleotide - reduced + 2 cut_Cob(II)yrinate a,c diamide => 2 cut_Cob-I-yrinate-a-c-diamide + cut_Nicotinamide adenine dinucleotide + cut_H+  (cytosol)

6. cut_CPC4MT, EC 2.1.1.133
   cut_S-Adenosyl-L-methionine + cut_Cobalt-precorrin 4 => cut_Cobalt-precorrin 5 + cut_S-Adenosyl-L-homocysteine + cut_H+  (cytosol)

7. cut_Precorrin-5 C1-methyltransferase, EC 2.1.1.-
   cut_S-Adenosyl-L-methionine + cut_H2O + cut_Cobalt-precorrin 5 => cut_Acetaldehyde + cut_Cobalt-precorrin 6 + cut_S-Adenosyl-L-homocysteine + cut_H+  (cytosol)

8. cut_5-hydroxybenzimidazole synthase
   cut_5-amino-1-(5-phospho-D-ribosyl)imidazole => cut_Formate + cut_5-hydroxybenzimidazole + cut_Phosphate + cut_Ammonium  (cytosol)

9. cut_5-hydroxybenzimidazole methyltransferase
   2 cut_S-Adenosyl-L-methionine + cut_Nicotinamide adenine dinucleotide phosphate - reduced + cut_5-hydroxybenzimidazole => cut_Nicotinamide adenine dinucleotide phosphate + cut_H2O + 2 cut_S-Adenosyl-L-homocysteine + cut_5,6-Dimethylbenzimidazole + cut_H+  (cytosol)

Subsystem: Vitamins and Cofactor Biosynthesis